Folate Metabolism in an organism or community that the file does not name
Subsystem of iTpar (maureencarey/paradigm), a genome-scale metabolic model of an organism or community that the file does not name. It holds 4 reactions and 1 gene.
The model file names no subsystems; reactions are grouped by the subsystem or pathway that their identifiers have in BiGG, VMH, KEGG or MetaCyc, so a group may be only a fragment of its pathway.

reaction | equation | compartment | EC | gene rule | PMID
Glycine Cleavage System | Glycine + NAD+ + 5,6,7,8-Tetrahydrofolate → CO2 + 5,10-Methylenetetrahydrofolate + NADH + Ammonium | cytoplasm | 1.4.4.2, 1.8.1.4, 2.1.2.10 | - | -
Tetrahydrofolate aminomethyltransferase | H2O + 5,10-Methenyltetrahydrofolate → 5-Formyltetrahydrofolate + H+ | cytoplasm | 2.1.2.10 | - | -
TetrahydrofolateL glutamate gamma ligase  ADP forming | ATP + L-Glutamate + 5,6,7,8-Tetrahydrofolate → ADP + H+ + Phosphate + Tetrahydrofolyl Glu 2 C24H27N8O9 | cytoplasm | 6.3.2.17 | - | -
Alkaline phosphatase  Dihydroneopterin | 2-Amino-4-hydroxy-6-(erythro-1,2,3-trihydroxypropyl)dihydropteridine triphosphate + 3 H2O → Dihydroneopterin + 2 H+ + 3 Phosphate | cytoplasm | 3.1.3.1 | TP03_0179 | -